1-Acyl-sn-glycero-3-phosphoglycerol (N-C18:0) metabolism (SMP0684035)

Organism: Alicycliphilus denitrificans
Category: Metabolite Pathway / Metabolic
Propagated by homology from SMP0653507

Description
The metabolism of 1-Acyl-sn-glycero-3-phosphoethanolamine compounds represents a tightly coordinated sequence of biosynthetic and degradative processes that connect lipid metabolism with central carbon pathways such as glycolysis. The pathway typically begins with the formation of glycerol 3-phosphate, generated through the NADPH-dependent reduction of dihydroxyacetone phosphate (DHAP) by glycerol-3-phosphate dehydrogenase, linking the lipid pathway to glycolytic intermediates. This glycerol 3-phosphate then serves as a foundational scaffold for phospholipid biosynthesis. In the first acylation step, glycerol-3-phosphate acyltransferase transfers an acyl group from a corresponding acyl-CoA (such as lauroyl-, myristoyl-, or palmitoyl-CoA) to the sn-1 position, producing a lysophosphatidic acid (LysoPA) species. A second acyl chain, typically unsaturated, is added at the sn-2 position by 1-acylglycerol-3-phosphate O-acyltransferase, forming a fully acylated phosphatidic acid (PA). This PA is then activated by CDP-diglyceride synthetase using cytidine triphosphate (CTP) to yield CDP-diacylglycerol (CDP-DG), a key intermediate in the biosynthesis of phospholipids. Through the action of phosphatidylserine synthase, L-serine is incorporated to form phosphatidylserine (PS), which is subsequently decarboxylated by phosphatidylserine decarboxylase to produce phosphatidylethanolamine (PE). This PE can then undergo N-acylation of its ethanolamine headgroup, catalyzed by phospholipase A1, which transfers an additional acyl group (often saturated) from an acyl-CoA to form 1-Acyl-sn-glycero-3-phosphoethanolamine (N-acyl-PE). At this point, the N-acyl-PE molecule may function as a membrane-associated signaling or structural lipid. However, it can also be routed back into central metabolism. Glycerophosphoryl diester phosphodiesterase hydrolyzes the compound to yield 1-acyl-sn-glycerol 3-phosphate, ethanolamine, and a proton. The liberated ethanolamine is further catabolized by ethanolamine ammonia-lyase, which converts it into acetaldehyde and ammonia. Acetaldehyde is then oxidized by acetaldehyde dehydrogenase in the presence of NAD⁺ and Coenzyme A to form acetyl-CoA, a core metabolic intermediate that feeds directly into the TCA cycle or glycolysis via the acetyl-CoA.